Cardiolipin Biosynthesis CL(i-13:0/17:0/i-21:0/i-24:0) (SMP0317423)

Organism: Mus musculus
Category: Metabolite Pathway / Metabolic

Description
Cardiolipin (CL) is an important component of the inner mitochondrial membrane where it constitutes about 20% of the total lipid composition. It is essential for the optimal function of numerous enzymes that are involved in mitochondrial energy metabolism (Wikipedia). Cardiolipin biosynthesis occurs mainly in the mitochondria, but there also exists an alternative synthesis route for CDP-diacylglycerol that takes place in the endoplasmic reticulum. This second route may supplement this pathway. All membrane-localized enzymes are coloured dark green in the image. First, dihydroxyacetone phosphate (or glycerone phosphate) from glycolysis is used by the cytosolic enzyme glycerol-3-phosphate dehydrogenase [NAD(+)] to synthesize sn-glycerol 3-phosphate. Second, the mitochondrial outer membrane enzyme glycerol-3-phosphate acyltransferase esterifies an acyl-group to the sn-1 position of sn-glycerol 3-phosphate to form 1-acyl-sn-glycerol 3-phosphate (lysophosphatidic acid or LPA). Third, the enzyme 1-acyl-sn-glycerol-3-phosphate acyltransferase converts LPA into phosphatidic acid (PA or 1,2-diacyl-sn-glycerol 3-phosphate) by esterifying an acyl-group to the sn-2 position of the glycerol backbone. PA is then transferred to the inner mitochondrial membrane to continue cardiolipin synthesis. Fourth, magnesium-dependent phosphatidate cytidylyltransferase catalyzes the conversion of PA into CDP-diacylglycerol. Fifth, CDP-diacylglycerol--glycerol-3-phosphate 3-phosphatidyltransferase synthesizes phosphatidylglycerophosphate (PGP). Sixth, phosphatidylglycerophosphatase and protein-tyrosine phosphatase dephosphorylates PGP to form phosphatidylglycerol (PG). Last, cardiolipin synthase catalyzes the synthesis of cardiolipin by transferring a phosphatidyl group from a second CDP-diacylglycerol to PG. It requires a divalent metal cation cofactor.

Proteins
Glycerol-3-phosphate dehydrogenase [NAD(+)], cytoplasmic (Gpd1, P13707); Glycerol-3-phosphate dehydrogenase [NAD(+)], cytoplasmic (Gpd1, Q5DTS5); 1-Acyl-sn-glycerol-3-phosphate acyltransferase epsilon (Agpat5, Q9D1E8); 1-acyl-sn-glycerol-3-phosphate acyltransferase epsilon (Agpat5, Q8CGN6); Phosphatidate cytidylyltransferase 2 (Cds2, Q99L43); Phosphatidate cytidylyltransferase 2 (Cds2, Q6NSU1); CDP-diacylglycerol--glycerol-3-phosphate 3-phosphatidyltransferase, mitochondrial (Pgs1, Q8BHF7); CDP-diacylglycerol--glycerol-3-phosphate 3-phosphatidyltransferase, mitochondrial (Pgs1, Q8R4R7); Phosphatidylglycerophosphatase and protein-tyrosine phosphatase 1 (Ptpmt1, Q66GT5); Phosphatidylglycerophosphatase and protein-tyrosine phosphatase 1 (Ptpmt1, Q9D622); Glycerol-3-phosphate acyltransferase; Cardiolipin synthase

Genes in the diagram
Gpam, Crls1

Metabolites
CDP-DG(i-21:0/i-24:0); Coenzyme A; Cytidine monophosphate; Cytidine triphosphate; Dihydroxyacetone phosphate; Glycerol 3-phosphate; Heptadecanoyl-CoA; Hydrogen Ion; Isotridecanoyl-CoA; LysoPA(i-13:0/0:0); NAD; NADH; PG(16:0/16:0); Phosphate; Pyrophosphate; Water

Reactions among these elements
1. Dihydroxyacetone phosphate + NADH => Glycerol 3-phosphate + NAD; enzyme: Glycerol-3-phosphate dehydrogenase [NAD(+)], cytoplasmic (Gpd1)
2. Isotridecanoyl-CoA + Glycerol 3-phosphate => Coenzyme A + LysoPA(i-13:0/0:0); enzyme: Glycerol-3-phosphate acyltransferase

References
PMID 3027100, PMID 3755721, PMID 3015943, PMID 1721057, PMID 16682971, PMID 16141072